B_fragilis_NCTC9343 (cumbof/muODE): L-ornithine degradation II (Stickland reaction)
Organism: an organism or community that the file does not name
5 reactions and 3 genes.

- L-Glutamine <=> D-Glutamine in the cytosol. glutamine racemase (EC 5.1.1.10, 5.1.1.1), encoded by NC_003228_3_2040 or NC_003228_3_778 or NC_003228_3_868. KEGG R00579; MetaNetX MNXR106589.
- L-Serine <=> D-Serine in the cytosol. serine racemase (EC 5.1.1.10, 5.1.1.1), encoded by NC_003228_3_2040 or NC_003228_3_778 or NC_003228_3_868. KEGG R00589; MetaNetX MNXR104348.
- Ornithine <=> D-Ornithine in the cytosol. ornithine racemase (EC 5.1.1.10, 5.1.1.1), encoded by NC_003228_3_2040 or NC_003228_3_778 or NC_003228_3_868. KEGG R00672; MetaNetX MNXR106636.
- L-Cysteine <=> D-Cysteine in the cytosol. 2-Amino-3-mercaptopropionic acid racemase (EC 5.1.1.10, 5.1.1.1), encoded by NC_003228_3_2040 or NC_003228_3_778 or NC_003228_3_868. KEGG R00903; MetaNetX MNXR106740.
- L-Amino acid <=> D-Amino acid in the cytosol. amino-acid racemase (EC 5.1.1.10, 5.1.1.1), encoded by NC_003228_3_2040 or NC_003228_3_778 or NC_003228_3_868. KEGG R01265; MetaNetX MNXR106895.

Genes: NC_003228_3_2040, NC_003228_3_778, NC_003228_3_868